Glycine, serine and threonine metabolism in an organism or community that the file does not name
Subsystem of EintestinalisATCC50506 (maureencarey/paradigm), a genome-scale metabolic model of an organism or community that the file does not name. It holds 3 reactions and 3 genes.
The model file names no subsystems; reactions are grouped by the subsystem or pathway that their identifiers have in BiGG, VMH, KEGG or MetaCyc, so a group may be only a fragment of its pathway.

reaction | equation | compartment | EC | gene rule | PMID
2-Oxobutanoate dehydrogenase, cytosolic | 2-Oxobutanoate + CoA + NAD+ => CO2 + NADH + Propanoyl-CoA | cytoplasm | - | Eint_091020-t26_1-p1 | -
Glycolate dehydrogenase | Oxidized ferredoxin + Glycolate => Reduced ferredoxin + Glyoxylate | cytoplasm | - | Eint_070540-t26_1-p1 | -
Acetyl-CoA:glycine C-acetyltransferase | Acetyl-CoA + Glycine => L-2-Amino-3-oxobutanoate + CoA + H+ | cytoplasm | 2.3.1.29, 2.3.1.37 | Eint_020800-t26_1-p1 | -

Genes: Eint_091020-t26_1-p1, Eint_070540-t26_1-p1, Eint_020800-t26_1-p1